PlantCoreMetabolism v2.0.0 (cropsinsilico/tissue-specific-FBA-models): formylTHFbiosynthesisI
Organism: an organism or community that the file does not name
13 reactions.

reaction | equation | compartment | EC | gene rule | PMID
HOMOCYSMETB12_RXN_p: HOMOCYSMETB12-RXN:5-methyltetrahydrofolate--homocysteine S-methyltransferase | 5-METHYL-THF + HOMO-CYS -> L-Methionine + Tetrahydrofolate | plastid | 2.1.1.13 | - | -
FORMATETHFLIG_RXN_p: FORMATETHFLIG-RXN:Formate--tetrahydrofolate ligase | 0.1 aATP [plastid] + Tetrahydrofolate [plastid] + 0.9 ATP [plastid] + Formate [plastid] + 0.4 H+ [plastid] -> 10-FORMYL-THF [plastid] + 0.2 aADP [plastid] + 0.7 Pi [cytoplasm] + 0.3 aPi [cytoplasm] + 0.8 ADP [plastid] | several | 6.3.4.3 | - | -
FORMYLTHFDEFORMYL_RXN_p: FORMYLTHFDEFORMYL-RXN:Formyltetrahydrofolate deformylase | H2O + 10-FORMYL-THF -> Tetrahydrofolate + H+ + Formate | plastid | 3.5.1.10 | - | -
GLYOHMETRANS_RXN_p: GLYOHMETRANS-RXN:NIL | Tetrahydrofolate + L-Serine <-> Glycine + H2O + METHYLENE-THF | plastid | 2.1.2.1 | - | -
HOMOCYSMETB12_RXN_c: HOMOCYSMETB12-RXN:5-methyltetrahydrofolate--homocysteine S-methyltransferase | 5-METHYL-THF + HOMO-CYS -> Tetrahydrofolate + L-Methionine | cytoplasm | 2.1.1.13 | - | -
GLYOHMETRANS_RXN_c: GLYOHMETRANS-RXN:NIL | L-Serine + Tetrahydrofolate <-> Glycine + H2O + METHYLENE-THF | cytoplasm | 2.1.2.1 | - | -
1.5.1.20_RXN_c: 1.5.1.20-RXN:Methylenetetrahydrofolate reductase (NADPH) | NADH + H+ + METHYLENE-THF -> 5-METHYL-THF + NAD | cytoplasm | 1.5.1.20 | - | -
METHYLENETHFDEHYDROG_NADP_RXN_c: METHYLENETHFDEHYDROG-NADP-RXN:Methylenetetrahydrofolate dehydrogenase (NADP+) | NADP + METHYLENE-THF -> 5-10-METHENYL-THF + NADPH | cytoplasm | 1.5.1.5 | - | -
METHENYLTHFCYCLOHYDRO_RXN_c: METHENYLTHFCYCLOHYDRO-RXN:Methenyltetrahydrofolate cyclohydrolase | 5-10-METHENYL-THF + H2O -> 10-FORMYL-THF + H+ | cytoplasm | 3.5.4.9 | - | -
DIHYDROFOLATEREDUCT_RXN_m: DIHYDROFOLATEREDUCT-RXN:Dihydrofolate reductase | H+ + Dihydrofolate + NADPH -> Tetrahydrofolate + NADP | mitochondrion | 1.5.1.3 | - | -
GLYOHMETRANS_RXN_m: GLYOHMETRANS-RXN:NIL | L-Serine + Tetrahydrofolate <-> H2O + METHYLENE-THF + Glycine | mitochondrion | 2.1.2.1 | - | -
GCVMULTI_RXN_m: GCVMULTI-RXN:NIL | Glycine + NAD + Tetrahydrofolate -> CARBON-DIOXIDE + METHYLENE-THF + NADH + NH3 | mitochondrion | - | - | -
THYMIDYLATESYN_RXN_m: THYMIDYLATESYN-RXN:Thymidylate synthase | METHYLENE-THF + dUMP -> dTMP + Dihydrofolate | mitochondrion | 2.1.1.45 | - | -